# Pyruvate metabolism - Leptolyngbya sp. O-77
KEGG pathway let00620
Organism: Leptolyngbya sp. O-77 (Prokaryotes > Bacteria > Cyanobacteriota > Leptolyngbya)
The steps and any description are KEGG's general ones. This genome's genes are matched to them by orthology.
Class: Metabolism > Carbohydrate metabolism

[Pyruvate oxidation, pyruvate => acetyl-CoA (module M00307, complete in this genome)]
(1) Pyruvate + Thiamin diphosphate => 2-(alpha-Hydroxyethyl)thiamine diphosphate. Pyruvate + Thiamin diphosphate <=> 2-(alpha-Hydroxyethyl)thiamine diphosphate + CO2 (R00014, EC 1.2.4.1). Catalysed by pyruvate dehydrogenase E1 component subunit alpha: acoA (O77CONTIG1_03416); pyruvate dehydrogenase E1 component subunit beta: bfmBAB (O77CONTIG1_00029).
(2) 2-(alpha-Hydroxyethyl)thiamine diphosphate + Enzyme N6-(lipoyl)lysine <=> [Dihydrolipoyllysine-residue acetyltransferase] S-acetyldihydrolipoyllysine + Thiamin diphosphate (R03270, EC 1.2.4.1). Catalysed by pyruvate dehydrogenase E1 component subunit alpha: acoA; pyruvate dehydrogenase E1 component subunit beta: bfmBAB.
(3) [Dihydrolipoyllysine-residue acetyltransferase] S-acetyldihydrolipoyllysine <=> Acetyl-CoA + Enzyme N6-(dihydrolipoyl)lysine. Acetyl-CoA + Enzyme N6-(dihydrolipoyl)lysine <=> CoA + [Dihydrolipoyllysine-residue acetyltransferase] S-acetyldihydrolipoyllysine (R02569, EC 2.3.1.12). Catalysed by pyruvate dehydrogenase E2 component (dihydrolipoyllysine-residue acetyltransferase): pdhC (O77CONTIG1_02166).
- Alternative to steps 1-3: Pyruvate => Acetyl-CoA. Pyruvate + CoA + NAD+ <=> Acetyl-CoA + CO2 + NADH + H+ (R00209, EC 1.2.1.104). Catalysed by pyruvate dehydrogenase E1 component subunit alpha: acoA; pyruvate dehydrogenase E1 component subunit beta: bfmBAB; dihydrolipoyl dehydrogenase: lpdA_2 (O77CONTIG1_03326); pyruvate dehydrogenase E2 component (dihydrolipoyllysine-residue acetyltransferase): pdhC.
(4) Enzyme N6-(dihydrolipoyl)lysine <=> Enzyme N6-(lipoyl)lysine. Enzyme N6-(dihydrolipoyl)lysine + NAD+ <=> Enzyme N6-(lipoyl)lysine + NADH + H+ (R07618, EC 1.8.1.4). Catalysed by dihydrolipoyl dehydrogenase: lpdA_2.

[Phosphate acetyltransferase-acetate kinase pathway, acetyl-CoA => acetate (module M00579, complete in this genome)]
(1) Acetyl-CoA <=> Acetyl phosphate. Acetyl-CoA + Orthophosphate <=> CoA + Acetyl phosphate (R00230, EC 2.3.1.8). Catalysed by phosphate acetyltransferase: pta (O77CONTIG1_03187).
(2) Acetyl phosphate <=> Acetate. ATP + Acetate <=> ADP + Acetyl phosphate (R00315, EC 2.7.2.1). Catalysed by acetate kinase: ackA (O77CONTIG1_00347).

[CAM (Crassulacean acid metabolism), dark (module M00168, complete in this genome)]
(1) Phosphoenolpyruvate + CO2 => Oxaloacetate. Orthophosphate + Oxaloacetate <=> H2O + Phosphoenolpyruvate + CO2 (R00345, EC 4.1.1.31). Catalysed by phosphoenolpyruvate carboxylase: ppc (O77CONTIG1_00648).
(2) Oxaloacetate <=> (S)-Malate. (S)-Malate + NAD+ <=> Oxaloacetate + NADH + H+ (R00342, EC 1.1.1.37). Catalysed by malate dehydrogenase: mdh (O77CONTIG1_04010).

[Further reactions]
- Pyruvate <=> Phosphoenolpyruvate. ATP + Pyruvate + H2O <=> AMP + Phosphoenolpyruvate + Orthophosphate (R00199, EC 2.7.9.2). Catalysed by pyruvate, water dikinase: cmdD_1 (O77CONTIG1_00825), ppsA_1 (O77CONTIG1_01279), ppsA_2 (O77CONTIG1_04144).
- Phosphoenolpyruvate => Pyruvate. ATP + Pyruvate <=> ADP + Phosphoenolpyruvate (R00200, EC 2.7.1.40). Catalysed by pyruvate kinase: pyk_1 (O77CONTIG1_01520), ttuE_1 (O77CONTIG1_02991), pyk_2 (O77CONTIG1_04854).
- Acetyl phosphate => Acetate. Acetyl phosphate + H2O <=> Acetate + Orthophosphate (R00317, EC 3.6.1.7). Catalysed by acylphosphatase: acyP (O77CONTIG1_00509).
- Acetyl-CoA + Formate <=> Pyruvate. Acetyl-CoA + Formate <=> CoA + Pyruvate (R00212, EC 2.3.1.54). Catalysed by formate C-acetyltransferase: pflB (O77CONTIG1_04147).
- Acetate <=> Acetyl adenylate. ATP + Acetate <=> Diphosphate + Acetyl adenylate (R00316, EC 6.2.1.1). Catalysed by acetyl-CoA synthetase: acsA (O77CONTIG1_02492).
- Acetyl adenylate <=> Acetyl-CoA. Acetyl adenylate + CoA <=> AMP + Acetyl-CoA (R00236, EC 6.2.1.1). Catalysed by acetyl-CoA synthetase: acsA.
- Acetyl-CoA => (R)-2-Hydroxybutane-1,2,4-tricarboxylate. Acetyl-CoA + H2O + 2-Oxoglutarate <=> (R)-2-Hydroxybutane-1,2,4-tricarboxylate + CoA (R00271, EC 2.3.3.14). Catalysed by homocitrate synthase NifV: leuA_4 (O77CONTIG1_04713).
- (S)-Malate <=> Pyruvate. (S)-Malate + NAD+ <=> Pyruvate + CO2 + NADH + H+ (R00214, EC 1.1.1.38). Catalysed by malate dehydrogenase (oxaloacetate-decarboxylating): O77CONTIG1_04385.
- Acetyl-CoA => Malonyl-CoA. ATP + Acetyl-CoA + HCO3- <=> ADP + Orthophosphate + Malonyl-CoA (R00742, EC 6.4.1.2). Catalysed by acetyl-CoA carboxylase, biotin carboxylase subunit: accC (O77CONTIG1_00999); acetyl-CoA carboxylase carboxyl transferase subunit alpha: accA (O77CONTIG1_01308); acetyl-CoA carboxylase carboxyl transferase subunit beta: accD (O77CONTIG1_03461); acetyl-CoA carboxylase biotin carboxyl carrier protein: accB (O77CONTIG1_02439).
- Acetyl-CoA => alpha-Isopropylmalate. alpha-Isopropylmalate + CoA <=> Acetyl-CoA + 3-Methyl-2-oxobutanoic acid + H2O (R01213, EC 2.3.3.13). Catalysed by 2-isopropylmalate synthase: leuA_1 (O77CONTIG1_00012), leuA_2 (O77CONTIG1_04045).
- (R)-Lactate <=> Pyruvate. (R)-Lactate + NAD+ <=> Pyruvate + NADH + H+ (R00704, EC 1.1.1.28). Catalysed by D-lactate dehydrogenase: ldhA (O77CONTIG1_01352).
- Phosphoenolpyruvate => Pyruvate. Nucleoside triphosphate + Pyruvate <=> NDP + Phosphoenolpyruvate (R02320, EC 2.7.1.40). Catalysed by pyruvate kinase: pyk_1, ttuE_1, pyk_2.
- Acetaldehyde <=> Acetyl-CoA. Acetaldehyde + CoA + NAD+ <=> Acetyl-CoA + NADH + H+ (R00228, EC 1.2.1.10). Catalysed by acetaldehyde dehydrogenase / alcohol dehydrogenase: adhE (O77CONTIG1_04148).
- Ethanol <=> Acetaldehyde. Ethanol + NAD+ <=> Acetaldehyde + NADH + H+ (R00754, EC 1.1.1.1). Catalysed by acetaldehyde dehydrogenase / alcohol dehydrogenase: adhE.
- (R)-S-Lactoylglutathione => (R)-Lactate. (R)-S-Lactoylglutathione + H2O <=> Glutathione + (R)-Lactate (R01736, EC 3.1.2.6). Catalysed by hydroxyacylglutathione hydrolase: gloB_1 (O77CONTIG1_00266).
- (R)-S-Lactoylglutathione <=> Methylglyoxal. (R)-S-Lactoylglutathione <=> Glutathione + Methylglyoxal (R02530, EC 4.4.1.5). Catalysed by lactoylglutathione lyase: gloA (O77CONTIG1_01119).

[Compounds on the reference map, across all species]
Pyruvate; Acetyl-CoA; Acetate; Oxaloacetate; Succinate; Formate; Thiamin diphosphate; Phosphoenolpyruvate; Malonyl-CoA; Acetaldehyde; Fumarate; (S)-Malate; (S)-Lactate; Acetyl phosphate; (R)-Lactate; Acetoacetyl-CoA; (S)-Lactaldehyde; Ethanol; Methylglyoxal; (R)-Lactaldehyde; (R)-2-Hydroxybutane-1,2,4-tricarboxylate; (R)-2-Ethylmalate; alpha-Isopropylmalate; Acetylenedicarboxylate; (R)-S-Lactoylglutathione; 2-Hydroxyethylenedicarboxylate; 2-(alpha-Hydroxyethyl)thiamine diphosphate; Acetyl adenylate; 2-Propylmalate; Enzyme N6-(lipoyl)lysine; Enzyme N6-(dihydrolipoyl)lysine; [Dihydrolipoyllysine-residue acetyltransferase] S-acetyldihydrolipoyllysine

[Modules complete in this genome]
- Phosphate acetyltransferase-acetate kinase pathway, acetyl-CoA => acetate (M00579)
- CAM (Crassulacean acid metabolism), dark (M00168)
- Pyruvate oxidation, pyruvate => acetyl-CoA (M00307)

[Related pathways]
- Glycolysis / Gluconeogenesis; Citrate cycle (TCA cycle); Fatty acid biosynthesis; Alanine, aspartate and glutamate metabolism; Glycine, serine and threonine metabolism; Valine, leucine and isoleucine biosynthesis; Lysine biosynthesis; Glyoxylate and dicarboxylate metabolism; Propanoate metabolism; Butanoate metabolism; Nicotinate and nicotinamide metabolism
